Cardiolipin Biosynthesis CL(16:0/21:0/a-21:0/23:0) (SMP0207772)

Organism: Homo sapiens
Category: Metabolite Pathway / Metabolic

Description:
Cardiolipin (CL) is an important component of the inner mitochondrial membrane where it constitutes about 20% of the total lipid composition. It is essential for the optimal function of numerous enzymes that are involved in mitochondrial energy metabolism (Wikipedia). Cardiolipin biosynthesis occurs mainly in the mitochondria, but there also exists an alternative synthesis route for CDP-diacylglycerol that takes place in the endoplasmic reticulum. This second route may supplement this pathway. All membrane-localized enzymes are coloured dark green in the image. First, dihydroxyacetone phosphate (or glycerone phosphate) from glycolysis is used by the cytosolic enzyme glycerol-3-phosphate dehydrogenase [NAD(+)] to synthesize sn-glycerol 3-phosphate. Second, the mitochondrial outer membrane enzyme glycerol-3-phosphate acyltransferase esterifies an acyl-group to the sn-1 position of sn-glycerol 3-phosphate to form 1-acyl-sn-glycerol 3-phosphate (lysophosphatidic acid or LPA). Third, the enzyme 1-acyl-sn-glycerol-3-phosphate acyltransferase converts LPA into phosphatidic acid (PA or 1,2-diacyl-sn-glycerol 3-phosphate) by esterifying an acyl-group to the sn-2 position of the glycerol backbone. PA is then transferred to the inner mitochondrial membrane to continue cardiolipin synthesis. Fourth, magnesium-dependent phosphatidate cytidylyltransferase catalyzes the conversion of PA into CDP-diacylglycerol. Fifth, CDP-diacylglycerol--glycerol-3-phosphate 3-phosphatidyltransferase synthesizes phosphatidylglycerophosphate (PGP). Sixth, phosphatidylglycerophosphatase and protein-tyrosine phosphatase dephosphorylates PGP to form phosphatidylglycerol (PG). Last, cardiolipin synthase catalyzes the synthesis of cardiolipin by transferring a phosphatidyl group from a second CDP-diacylglycerol to PG. It requires a divalent metal cation cofactor.

References:
PMID 16678169, PMID 21173190, PMID 22409430, PMID 18238778, PMID 16460752, PMID 24549054, PMID 7772607, PMID 14702039, PMID 17974005